One subsystem of AGORA2 Enterococcus faecalis M7, a genome-scale metabolic model of Enterococcus faecalis M7, version 2.01: 23 reactions and 30 genes.

1. 5aizc decarboxylase, EC 4.1.1.21
   5-amino-1-(5-phospho-D-ribosyl)imidazole-4-carboxylate + H+ => 5-amino-1-(5-phospho-D-ribosyl)imidazole + CO2  (cytosol)
   Genes: (EFM7_RS08275 and (EFM7_RS08270 or EFM7_RS12925)) or (EFM7_RS12925 or EFM7_RS08270) or EFM7_RS08275 or WP_002355450.1

2. 5-Hydroxyisourate amidohydrolase
   5-Hydroxyisourate + H2O <=> 5-Hydroxy-2-oxo-4-ureido-2,5-dihydro-1H-imidazole-5-carboxylate + H+  (cytosol)
   Genes: EFM7_RS07945 or WP_002357412.1

3. 2-oxo-4-hydroxy-4-carboxy-5-ureidoimidazoline decarboxylase, EC 4.1.1.97
   5-Hydroxy-2-oxo-4-ureido-2,5-dihydro-1H-imidazole-5-carboxylate + H+ => Allantoin + CO2  (cytosol)
   Genes: WP_002413445.1

4. allantoinase, EC 3.5.2.5
   Allantoin + H2O => allantoate + H+  (cytosol)
   Genes: EFM7_RS15560

5. Adenosine Deaminase, EC 3.5.4.4
   Adenosine + H2O + H+ => Inosine + Ammonium  (cytosol)
   Genes: WP_014524934.1 or EFM7_RS16325

6. Purine-Nucleoside Phosphorylase (Inosine), EC 2.4.2.1, 2.4.2.15
   Inosine + phosphate <=> Hypoxanthine + alpha-D-Ribose 1-phosphate  (cytosol)
   Genes: (EFM7_RS16405 or EFM7_RS16400) or (WP_002414101.1 or WP_002356181.1)

7. Purine-Nucleoside Phosphorylase (Deoxyinosine), EC 2.4.2.1, 2.4.2.4
   Deoxyinosine + phosphate <=> 2-Deoxy-D-ribose 1-phosphate + Hypoxanthine  (cytosol)
   Genes: (EFM7_RS16405 or EFM7_RS16400) or (WP_002414101.1 or WP_002356181.1)

8. Purine-Nucleoside Phosphorylase (Deoxyadenosine), EC 2.4.2.1
   2-deoxyadenosine + phosphate <=> 2-Deoxy-D-ribose 1-phosphate + Adenine  (cytosol)
   Genes: (EFM7_RS16400 or EFM7_RS16405) or (WP_002356181.1 or WP_002414101.1)

9. Purine-Nucleoside Phosphorylase (Deoxyguanosine), EC 2.4.2.1, 2.4.2.4
   Deoxyguanosine + phosphate <=> 2-Deoxy-D-ribose 1-phosphate + Guanine  (cytosol)
   Genes: (EFM7_RS16400 or EFM7_RS16405) or (WP_002414101.1 or WP_002356181.1)

10. Guanine Deaminase, EC 3.5.4.3
   Guanine + H2O + H+ => Ammonium + Xanthine  (cytosol)
   Genes: WP_002380594.1 or (WP_014524934.1 or EFM7_RS16325)

11. Xanthine hydrolysis
   H2O + Xanthine <=> 5-Ureido-4-imidazole carboxylate + H+  (cytosol)
   Genes: EFM7_RS15490

12. 5-Ureido-4-imidazole carboxylate hydrolase
   5-Ureido-4-imidazole carboxylate + H2O + 2 H+ <=> 4-Amino-5-imidazolecarboxylic acid + CO2 + Ammonium  (cytosol)
   Genes: WP_002364800.1 or EFM7_RS09240

13. xanthine phosphoribosyltransferase, EC 2.4.2.22, 2.4.2.8
   5-Phospho-alpha-D-ribose 1-diphosphate + Xanthine => Diphosphate + Xanthosine 5-phosphate  (cytosol)
   Genes: (EFM7_RS08770 or WP_002356260.1) or (EFM7_RS12910 or WP_002413625.1)

14. Xanthine:NAD+ Oxidoreductase, EC 1.17.1.4
   H2O + NAD+ + Xanthine => H+ + NADH + Urate  (cytosol)
   Genes: EFM7_RS04320 and unknown gene and EFM7_RS04320

15. Urate-3-ribonucleoside:orthophosphate D-ribosyltransferase
   phosphate + Urate-3-ribonucleoside <=> alpha-D-Ribose 1-phosphate + Urate  (cytosol)
   Genes: EFM7_RS16335 or WP_002356165.1

16. Purine nucleoside:orthophosphate ribosyltransferase
   Nebularine + phosphate <=> Purine + alpha-D-Ribose 1-phosphate  (cytosol)
   Genes: WP_002356181.1 or WP_002414101.1

17. Purine-Nucleoside Phosphorylase (Guanosine), EC 2.4.2.1, 2.4.2.15
   Guanosine + phosphate <=> Guanine + alpha-D-Ribose 1-phosphate  (cytosol)
   Genes: (EFM7_RS16405 or EFM7_RS16400) or (WP_002356181.1 or WP_002414101.1)

18. adenosine hydrolase, EC 3.2.2.8
   Adenosine + H2O => Adenine + D-ribose  (cytosol)
   Genes: WP_002413276.1 or EFM7_RS08690

19. N-Formiminoglycine hydroxylase
   N-Formimidoylglycine <=> 4-Imidazolone + H2O + H+  (cytosol)
   Genes: EFM7_RS15490

20. 5-Nucleotidase (IMP), EC 3.1.3.5, 3.1.3.99
   H2O + IMP => Inosine + phosphate  (cytosol)
   Genes: WP_002410075.1 or EFM7_RS15255

21. Ureidoglycine aminohydrolase, EC 3.5.3.26
   H2O + Ureidoglycine <=> Ammonium + (-)-Ureidoglycolate  (cytosol)
   Genes: EFM7_RS09240 or WP_002364800.1

22. ureidoglycolate dehydrogenase, EC 1.1.1.154
   NAD+ + (-)-Ureidoglycolate => H+ + NADH + Oxalureate  (cytosol)
   Genes: WP_002413499.1 or WP_002413499.1

23. (S)-urdglyc[c]:nad[c]P+ oxidoreductase, EC 1.1.1.154
   NADP+ + (-)-Ureidoglycolate <=> H+ + NADPH + Oxalureate  (cytosol)
   Genes: WP_002413499.1 or WP_002413499.1

Subsystem: Purine catabolism